AGORA2 Lactobacillus iners DSM 13335: Fatty acid synthesis
Organism: Lactobacillus iners DSM 13335
60 reactions and 1 gene.
Reactions are grouped by the subsystem they have in other AGORA2 strains.

- 3-methylbutanoyl-ACP,isovaleryl-ACP + proton + Malonyl-[acyl-carrier protein] -> 5-methyl-3-oxo-hexanoyl-ACP + acyl carrier protein + Carbon dioxide in the cytoplasm. 3-methylbutanoyl-ACPmalonyl-[acyl-carrier-protein] C-acyltransferase (decarboxylating) (EC 2.3.1.41), no gene assigned.
- 5-methyl-3-oxo-hexanoyl-ACP + proton + Nicotinamide adenine dinucleotide phosphate - reduced <-> 5-methyl-3-hydroxy-hexanoyl-ACP + Nicotinamide adenine dinucleotide phosphate in the cytoplasm. 5-methyl-3-oxo-hexanoyl-ACPNADP+ oxidoreductase (EC 1.1.1.100), no gene assigned.
- 5-methyl-3-hydroxy-hexanoyl-ACP -> 5-methyl-trans-hex-2-enoyl-ACP + Water in the cytoplasm. 5-methyl-3-hydroxy-hexanoyl-ACP hydro-lyase (EC 4.2.1.59), no gene assigned.
- 5-methyl-trans-hex-2-enoyl-ACP + proton + Nicotinamide adenine dinucleotide phosphate - reduced -> 5-methyl-hexanoyl-ACP + Nicotinamide adenine dinucleotide phosphate in the cytoplasm. 5mthex2eACP[c][e]:nad[c]P+ oxidoreductase (A-specific) (EC 1.3.1.10), no gene assigned.
- 5-methyl-hexanoyl-ACP + proton + Malonyl-[acyl-carrier protein] -> 7-methyl-3-oxo-octanoyl-ACP + acyl carrier protein + Carbon dioxide in the cytoplasm. 5-methyl-hexanoyl-ACPmalonyl-[acyl-carrier-protein] C-acyltransferase (decarboxylating) (EC 2.3.1.41), no gene assigned.
- 7-methyl-3-oxo-octanoyl-ACP + proton + Nicotinamide adenine dinucleotide phosphate - reduced <-> 7-methyl-3-hydroxy-octanoyl-ACP + Nicotinamide adenine dinucleotide phosphate in the cytoplasm. 7-methyl-3-oxo-octanoyl-ACPNADP+ oxidoreductase (EC 1.1.1.100), no gene assigned.
- 7-methyl-3-hydroxy-octanoyl-ACP -> 7-methyl-trans-oct-2-enoyl-ACP + Water in the cytoplasm. 7-methyl-3-hydroxy-octanoyl-ACP hydro-lyase (EC 4.2.1.59), no gene assigned.
- 7-methyl-trans-oct-2-enoyl-ACP + proton + Nicotinamide adenine dinucleotide phosphate - reduced -> 7-methyl-octanoyl-ACP + Nicotinamide adenine dinucleotide phosphate in the cytoplasm. 7mtoct2eACP[c][e]:nad[c]P+ oxidoreductase (A-specific) (EC 1.3.1.10), no gene assigned.
- 7-methyl-octanoyl-ACP + proton + Malonyl-[acyl-carrier protein] -> 9-methyl-3-oxo-decanoyl-ACP + acyl carrier protein + Carbon dioxide in the cytoplasm. 7-methyl-octanoyl-ACPmalonyl-[acyl-carrier-protein] C-acyltransferase (decarboxylating) (EC 2.3.1.41), no gene assigned.
- 9-methyl-3-oxo-decanoyl-ACP + proton + Nicotinamide adenine dinucleotide phosphate - reduced <-> 9-methyl-3-hydroxy-decanoyl-ACP + Nicotinamide adenine dinucleotide phosphate in the cytoplasm. 9-methyl-3-oxo-decanoyl-ACPNADP+ oxidoreductase (EC 1.1.1.100), no gene assigned.
- 9-methyl-3-hydroxy-decanoyl-ACP -> 9-methyl-trans-dec-2-enoyl-ACP + Water in the cytoplasm. 9-methyl-3-hydroxy-decanoyl-ACP hydro-lyase (EC 4.2.1.59), no gene assigned.
- 9-methyl-trans-dec-2-enoyl-ACP + proton + Nicotinamide adenine dinucleotide - reduced -> 9-methyl-decanoyl-ACP + Nicotinamide adenine dinucleotide in the cytoplasm. 9-methyl-trans-dec-2-enoyl-ACPNAD+ oxidoreductase (A-specific) (EC 1.3.1.9), no gene assigned.
- 9-methyl-decanoyl-ACP + proton + Malonyl-[acyl-carrier protein] -> 11-methyl-3-oxo-dodecanoyl-ACP + acyl carrier protein + Carbon dioxide in the cytoplasm. 9-methyl-decanoyl-ACPmalonyl-[acyl-carrier-protein] C-acyltransferase (decarboxylating) (EC 2.3.1.41), no gene assigned.
- 11-methyl-3-oxo-dodecanoyl-ACP + proton + Nicotinamide adenine dinucleotide phosphate - reduced <-> 11-methyl-3-hydroxy-dodecanoyl-ACP + Nicotinamide adenine dinucleotide phosphate in the cytoplasm. 11-methyl-3-oxo-dodecanoyl-ACPNADP+ oxidoreductase (EC 1.1.1.100), no gene assigned.
- 11-methyl-3-hydroxy-dodecanoyl-ACP -> 11-methyl-trans-dodec-2-enoyl-ACP + Water in the cytoplasm. 11-methyl-3-hydroxy-dodecanoyl-ACP hydro-lyase (EC 4.2.1.59), no gene assigned.
- 11-methyl-trans-dodec-2-enoyl-ACP + proton + Nicotinamide adenine dinucleotide - reduced -> 11-methyl-dodecanoyl-ACP + Nicotinamide adenine dinucleotide in the cytoplasm. 11-methyl-trans-dodec-2-enoyl-ACPNAD+ oxidoreductase (A-specific) (EC 1.3.1.9), no gene assigned.
- 11-methyl-dodecanoyl-ACP + proton + Malonyl-[acyl-carrier protein] -> 13-methyl-3-oxo-tetra-decanoyl-ACP + acyl carrier protein + Carbon dioxide in the cytoplasm. 11-methyl-dodecanoyl-ACPmalonyl-[acyl-carrier-protein] C-acyltransferase (decarboxylating) (EC 2.3.1.41), no gene assigned.
- 13-methyl-3-oxo-tetra-decanoyl-ACP + proton + Nicotinamide adenine dinucleotide phosphate - reduced <-> 13-methyl-3-hydroxy-tetra-decanoyl-ACP + Nicotinamide adenine dinucleotide phosphate in the cytoplasm. 13-methyl-3-oxo-tetra-decanoyl-ACPNADP+ oxidoreductase (EC 1.1.1.100), no gene assigned.
- 13-methyl-3-hydroxy-tetra-decanoyl-ACP -> 13-methyl-trans-tetra-dec-2-enoyl-ACP + Water in the cytoplasm. 13-methyl-3-hydroxy-tetra-decanoyl-ACP hydro-lyase (EC 4.2.1.59), no gene assigned.
- 13-methyl-trans-tetra-dec-2-enoyl-ACP + proton + Nicotinamide adenine dinucleotide - reduced -> 13-methyl-tetra-decanoyl-ACP + Nicotinamide adenine dinucleotide in the cytoplasm. 13-methyl-trans-tetra-dec-2-enoyl-ACPNAD+ oxidoreductase (A-specific) (EC 1.3.1.9), no gene assigned.
- 13-methyl-tetra-decanoyl-ACP + proton + Malonyl-[acyl-carrier protein] -> 15-methyl-3-oxo-hexa-decanoyl-ACP + acyl carrier protein + Carbon dioxide in the cytoplasm. 13-methyl-tetra-decanoyl-ACPmalonyl-[acyl-carrier-protein] C-acyltransferase (decarboxylating) (EC 2.3.1.41), no gene assigned.
- 15-methyl-3-oxo-hexa-decanoyl-ACP + proton + Nicotinamide adenine dinucleotide phosphate - reduced <-> 15-methyl-3-hydroxy-hexa-decanoyl-ACP + Nicotinamide adenine dinucleotide phosphate in the cytoplasm. 15-methyl-3-oxo-hexa-decanoyl-ACPNADP+ oxidoreductase (EC 1.1.1.100), no gene assigned.
- 15-methyl-3-hydroxy-hexa-decanoyl-ACP -> 15-methyl-trans-hexa-dec-2-enoyl-ACP + Water in the cytoplasm. 15-methyl-3-hydroxy-hexa-decanoyl-ACP hydro-lyase (EC 4.2.1.59), no gene assigned.
- 15-methyl-trans-hexa-dec-2-enoyl-ACP + proton + Nicotinamide adenine dinucleotide phosphate - reduced -> 15-methyl-hexa-decanoyl-ACP + Nicotinamide adenine dinucleotide phosphate in the cytoplasm. 15mtpalm2eACP[c][e]:nad[c]P+ oxidoreductase (A-specific) (EC 1.3.1.10), no gene assigned.
- 2-methylbutanoyl-ACP,2-methylbutyryl-ACP + proton + Malonyl-[acyl-carrier protein] -> 4-methyl-3-oxo-hexanoyl-ACP + acyl carrier protein + Carbon dioxide in the cytoplasm. 4-methyl-3-oxo-hexanoyl-ACPmalonyl-[acyl-carrier-protein] C-acyltransferase (decarboxylating) (EC 2.3.1.41), no gene assigned.
- 4-methyl-3-oxo-hexanoyl-ACP + proton + Nicotinamide adenine dinucleotide phosphate - reduced <-> 4-methyl-3-hydroxy-hexanoyl-ACP + Nicotinamide adenine dinucleotide phosphate in the cytoplasm. 4-methyl-3-oxo-hexanoyl-ACPNADP+ oxidoreductase (EC 1.1.1.100), no gene assigned.
- 4-methyl-3-hydroxy-hexanoyl-ACP -> 4-methyl-trans-hex-2-enoyl-ACP + Water in the cytoplasm. 4-methyl-3-hydroxy-hexanoyl-ACP hydro-lyase (EC 4.2.1.59), no gene assigned.
- 4-methyl-trans-hex-2-enoyl-ACP + proton + Nicotinamide adenine dinucleotide phosphate - reduced -> 4-methyl-hexanoyl-ACP + Nicotinamide adenine dinucleotide phosphate in the cytoplasm. 4mthex2eACP[c][e]:nad[c]P+ oxidoreductase (A-specific) (EC 1.3.1.10), no gene assigned.
- 4-methyl-hexanoyl-ACP + proton + Malonyl-[acyl-carrier protein] -> 6-methyl-3-oxo-octanoyl-ACP + acyl carrier protein + Carbon dioxide in the cytoplasm. 4-methyl-hexanoyl-ACPmalonyl-[acyl-carrier-protein] C-acyltransferase (decarboxylating) (EC 2.3.1.41), no gene assigned.
- 6-methyl-3-oxo-octanoyl-ACP + proton + Nicotinamide adenine dinucleotide phosphate - reduced <-> 6-methyl-3-hydroxy-octanoyl-ACP + Nicotinamide adenine dinucleotide phosphate in the cytoplasm. 6-methyl-3-oxo-octanoyl-ACPNADP+ oxidoreductase (EC 1.1.1.100), no gene assigned.
- 6-methyl-3-hydroxy-octanoyl-ACP -> 6-methyl-trans-oct-2-enoyl-ACP + Water in the cytoplasm. 6-methyl-3-hydroxy-octanoyl-ACP hydro-lyase (EC 4.2.1.59), no gene assigned.
- 6-methyl-trans-oct-2-enoyl-ACP + proton + Nicotinamide adenine dinucleotide - reduced -> 6-methyl-octanoyl-ACP + Nicotinamide adenine dinucleotide in the cytoplasm. 6-methyl-trans-oct-2-enoyl-ACPNAD+ oxidoreductase (A-specific) (EC 1.3.1.9), no gene assigned.
- 6-methyl-octanoyl-ACP + proton + Malonyl-[acyl-carrier protein] -> 8-methyl-3-oxo-decanoyl-ACP + acyl carrier protein + Carbon dioxide in the cytoplasm. 6-methyl-octanoyl-ACPmalonyl-[acyl-carrier-protein] C-acyltransferase (decarboxylating) (EC 2.3.1.41), no gene assigned.
- 8-methyl-3-oxo-decanoyl-ACP + proton + Nicotinamide adenine dinucleotide phosphate - reduced <-> 8-methyl-3-hydroxy-decanoyl-ACP + Nicotinamide adenine dinucleotide phosphate in the cytoplasm. 8-methyl-3-oxo-decanoyl-ACPNADP+ oxidoreductase (EC 1.1.1.100), no gene assigned.
- 8-methyl-3-hydroxy-decanoyl-ACP -> 8-methyl-trans-dec-2-enoyl-ACP + Water in the cytoplasm. 8-methyl-3-hydroxy-decanoyl-ACP hydro-lyase (EC 4.2.1.59), no gene assigned.
- 8-methyl-trans-dec-2-enoyl-ACP + proton + Nicotinamide adenine dinucleotide - reduced -> 8-methyl-decanoyl-ACP + Nicotinamide adenine dinucleotide in the cytoplasm. 8-methyl-trans-dec-2-enoyl-ACPNAD+ oxidoreductase (A-specific) (EC 1.3.1.9), no gene assigned.
- 8-methyl-decanoyl-ACP + proton + Malonyl-[acyl-carrier protein] -> 10-methyl-3-oxo-dodecanoyl-ACP + acyl carrier protein + Carbon dioxide in the cytoplasm. 8-methyl-decanoyl-ACPmalonyl-[acyl-carrier-protein] C-acyltransferase (decarboxylating) (EC 2.3.1.41), no gene assigned.
- 10-methyl-3-oxo-dodecanoyl-ACP + proton + Nicotinamide adenine dinucleotide phosphate - reduced <-> 10-methyl-3-hydroxy-dodecanoyl-ACP + Nicotinamide adenine dinucleotide phosphate in the cytoplasm. 10-methyl-3-oxo-dodecanoyl-ACPNADP+ oxidoreductase (EC 1.1.1.100), no gene assigned.
- 10-methyl-3-hydroxy-dodecanoyl-ACP -> 10-methyl-trans-dodec-2-enoyl-ACP + Water in the cytoplasm. 10-methyl-3-hydroxy-dodecanoyl-ACP hydro-lyase (EC 4.2.1.59), no gene assigned.
- 10-methyl-trans-dodec-2-enoyl-ACP + proton + Nicotinamide adenine dinucleotide phosphate - reduced -> 10-methyl-dodecanoyl-ACP + Nicotinamide adenine dinucleotide phosphate in the cytoplasm. 10mtddec2eACP[c][e]:nad[c]P+ oxidoreductase (A-specific) (EC 1.3.1.10), no gene assigned.
- 10-methyl-dodecanoyl-ACP + proton + Malonyl-[acyl-carrier protein] -> 12-methyl-3-oxo-tetra-decanoyl-ACP + acyl carrier protein + Carbon dioxide in the cytoplasm. 10-methyl-dodecanoyl-ACPmalonyl-[acyl-carrier-protein] C-acyltransferase (decarboxylating) (EC 2.3.1.41), no gene assigned.
- 12-methyl-3-oxo-tetra-decanoyl-ACP + proton + Nicotinamide adenine dinucleotide phosphate - reduced <-> 12-methyl-3-hydroxy-tetra-decanoyl-ACP + Nicotinamide adenine dinucleotide phosphate in the cytoplasm. 12-methyl-3-oxo-tetra-decanoyl-ACPNADP+ oxidoreductase (EC 1.1.1.100), no gene assigned.
- 12-methyl-3-hydroxy-tetra-decanoyl-ACP -> 12-methyl-trans-tetra-dec-2-enoyl-ACP + Water in the cytoplasm. 12-methyl-3-hydroxy-tetra-decanoyl-ACP hydro-lyase (EC 4.2.1.59), no gene assigned.
- 12-methyl-trans-tetra-dec-2-enoyl-ACP + proton + Nicotinamide adenine dinucleotide - reduced -> 12-methyl-tetra-decanoyl-ACP + Nicotinamide adenine dinucleotide in the cytoplasm. 12-methyl-trans-tetra-dec-2-enoyl-ACPNAD+ oxidoreductase (A-specific) (EC 1.3.1.9), no gene assigned.
- 12-methyl-tetra-decanoyl-ACP + proton + Malonyl-[acyl-carrier protein] -> 14-methyl-3-oxo-hexa-decanoyl-ACP + acyl carrier protein + Carbon dioxide in the cytoplasm. 12-methyl-tetra-decanoyl-ACPmalonyl-[acyl-carrier-protein] C-acyltransferase (decarboxylating) (EC 2.3.1.41), no gene assigned.
- 14-methyl-3-oxo-hexa-decanoyl-ACP + proton + Nicotinamide adenine dinucleotide phosphate - reduced <-> 14-methyl-3-hydroxy-hexa-decanoyl-ACP + Nicotinamide adenine dinucleotide phosphate in the cytoplasm. 14-methyl-3-oxo-hexa-decanoyl-ACPNADP+ oxidoreductase (EC 1.1.1.100), no gene assigned.
- 14-methyl-3-hydroxy-hexa-decanoyl-ACP -> 14-methyl-trans-hexa-dec-2-enoyl-ACP + Water in the cytoplasm. 14-methyl-3-hydroxy-hexa-decanoyl-ACP hydro-lyase (EC 4.2.1.59), no gene assigned.
- 14-methyl-trans-hexa-dec-2-enoyl-ACP + proton + Nicotinamide adenine dinucleotide phosphate - reduced -> 14-methyl-hexa-decanoyl-ACP + Nicotinamide adenine dinucleotide phosphate in the cytoplasm. 14mtpalm2eACP[c][e]:nad[c]P+ oxidoreductase (A-specific) (EC 1.3.1.10), no gene assigned.
- proton + Nicotinamide adenine dinucleotide - reduced + trans-3-cis-5-dodecenoyl-[acyl-carrier protein] -> cis-dodec-5-enoyl-[acyl-carrier protein] (n-C12:1) + Nicotinamide adenine dinucleotide in the cytoplasm. enoyl-[acyl-carrier-protein] reductase (NADH) (n-C12:1) (EC 1.3.1.9), no gene assigned.
- ATP + Coenzyme A + tetradecanoate (n-C14:0) <-> AMP + Diphosphate + Tetradecanoyl-CoA (n-C14:0CoA) in the cytoplasm. fatty-acid--CoA ligase (tetradecanoate), encoded by g.2008.peg.938.
- ATP + Coenzyme A + Hexadecanoate (n-C16:0) -> AMP + Palmitoyl-CoA (n-C16:0CoA) + Diphosphate in the cytoplasm. C160 Fatty Acid Activation (EC 6.2.1.3), encoded by g.2008.peg.938.
- ATP + Coenzyme A + Hexadecenoate (n-C16:1) <-> AMP + Hexadecenoyl-CoA (n-C16:1CoA) + Diphosphate in the cytoplasm. Fatty-Acid- Coenzyme A Ligase (Hexadecenoate), encoded by g.2008.peg.938.
- ATP + Coenzyme A + octadecanoate (n-C18:0) -> AMP + Diphosphate + Stearoyl-CoA (n-C18:0CoA) in the cytoplasm. C180 Fatty Acid Activation (EC 6.2.1.3), encoded by g.2008.peg.938.
- ATP + Coenzyme A + octadecenoate (n-C18:1) -> AMP + Octadecenoyl-CoA (n-C18:1CoA) + Diphosphate in the cytoplasm. C181 Fatty Acid Activation (EC 6.2.1.3), encoded by g.2008.peg.938.
- ATP + Coenzyme A + Fatty acid (Anteiso-C15:0) <-> fa4coa,Anteiso-C15:0 CoA Anteisopentadecanoyl-CoA + AMP + Diphosphate in the cytoplasm. fatty-acid--CoA ligase (ANTEISO15) (EC 6.2.1.3), encoded by g.2008.peg.938.
- ATP + Coenzyme A + Fatty acid (Anteiso-C17:0) <-> fa12coa,Anteiso-C17:0 CoA Anteisoheptadecanoyl-CoA + AMP + Diphosphate in the cytoplasm. fatty-acid--CoA ligase (ANTEISO17) (EC 6.2.1.3), encoded by g.2008.peg.938.
- ATP + Coenzyme A + Fatty acid (Iso-C14:0) <-> AMP + fa1coa,Iso-C14:0 CoA Isotetradecanoyl-CoA + Diphosphate in the cytoplasm. fatty-acid--CoA ligase (ISO14) (EC 6.2.1.3), encoded by g.2008.peg.938.
- ATP + Coenzyme A + Fatty acid (Iso-C15:0) <-> AMP + fa3coa,Iso-C15:0 CoA Isopentadecanoyl-CoA + Diphosphate in the cytoplasm. fatty-acid--CoA ligase (ISO15) (EC 6.2.1.3), encoded by g.2008.peg.938.
- ATP + Coenzyme A + Fatty acid (iso-C16:0) <-> AMP + fa6coa,Iso-C16:0 CoA Isohexadecanoyl-CoA + Diphosphate in the cytoplasm. fatty-acid--CoA ligase (ISO16) (EC 6.2.1.3), encoded by g.2008.peg.938.
- ATP + Coenzyme A + Fatty acid (Iso-C17:0) <-> AMP + fa11coa, Iso-C17:0 CoA Isoheptadecanoyl-CoA + Diphosphate in the cytoplasm. fatty-acid--CoA ligase (ISO17) (EC 6.2.1.3), encoded by g.2008.peg.938.